pyrimidine deoxyribonucleotides de novo biosynthesis I in an organism or community that the file does not name
Subsystem of ViNE_precursor (diCenzo-GC/ViNE_Reconstruction), a genome-scale metabolic model of an organism or community that the file does not name. It holds 71 reactions and 104 genes.

- Leave_ATP + Leave_DCDP => Leave_ADP + Leave_DCTP in the C. DCDPKIN-RXN, encoded by Leave_MtrunA17Chr8g0344421 or Leave_MtrunA17Chr4g0057901 or Leave_MtrunA17Chr8g0335791.
- Leave_CTP + Leave_Reduced-flavodoxins => Leave_WATER + Leave_DCTP + Leave_Oxidized-flavodoxins in the C. RXN0-723, no gene assigned.
- Leave_WATER + Leave_DUTP => Leave_PROTON + Leave_PPI + Leave_DUMP in the C. dUTP diphosphatase, encoded by Leave_MtrunA17Chr3g0108931.
- Leave_METHYLENE-THF + Leave_DUMP => Leave_DIHYDROFOLATE + Leave_TMP in the C. thymidylate synthase, encoded by Leave_MtrunA17Chr3g0144881 or Leave_MtrunA17Chr4g0035311.
- Leave_ATP + Leave_TMP => Leave_ADP + Leave_TDP in the C. dTMP kinase, encoded by Leave_MtrunA17Chr1g0198011 or Leave_MtrunA17Chr2g0317601.
- Leave_ATP + Leave_TDP => Leave_ADP + Leave_TTP in the C. DTDPKIN-RXN, encoded by Leave_MtrunA17Chr8g0344421 or Leave_MtrunA17Chr4g0057901 or Leave_MtrunA17Chr8g0335791.
- Leave_UTP + Leave_Reduced-flavodoxins => Leave_WATER + Leave_DUTP + Leave_Oxidized-flavodoxins in the C. RXN0-724, no gene assigned.
- Root_Red-Thioredoxin + Root_CDP => Root_WATER + Root_Ox-Thioredoxin + Root_DCDP in the C. CDPREDUCT-RXN, no gene assigned.
- Root_ATP + Root_DCDP => Root_ADP + Root_DCTP in the C. DCDPKIN-RXN, encoded by Root_MtrunA17Chr8g0344421 or Root_MtrunA17Chr4g0057901 or Root_MtrunA17Chr8g0335791.
- Root_WATER + Root_DUTP => Root_PROTON + Root_PPI + Root_DUMP in the C. dUTP diphosphatase, encoded by Root_MtrunA17Chr3g0108931.
- Root_METHYLENE-THF + Root_DUMP => Root_DIHYDROFOLATE + Root_TMP in the C. thymidylate synthase, encoded by Root_MtrunA17Chr3g0144881 or Root_MtrunA17Chr4g0035311.
- Root_ATP + Root_TMP => Root_ADP + Root_TDP in the C. dTMP kinase, encoded by Root_MtrunA17Chr1g0198011 or Root_MtrunA17Chr2g0317601.
- Root_ATP + Root_TDP => Root_ADP + Root_TTP in the C. DTDPKIN-RXN, encoded by Root_MtrunA17Chr8g0344421 or Root_MtrunA17Chr4g0057901 or Root_MtrunA17Chr8g0335791.
- Root_UTP + Root_Reduced-flavodoxins => Root_WATER + Root_DUTP + Root_Oxidized-flavodoxins in the C. RXN0-724, no gene assigned.
- Root_UDP + Root_Red-Thioredoxin => Root_WATER + Root_Ox-Thioredoxin + Root_DUDP in the C. UDPREDUCT-RXN, encoded by Root_MtrunA17Chr8g0383621 or Root_MtrunA17Chr1g0171221 or Root_MtrunA17Chr8R0245280 or Root_MtrunA17Chr8g0383631 or Root_MtrunA17Chr8g0362581 or Root_MtrunA17Chr3g0079701 or Root_MtrunA17Chr7g0225401 or Root_MtrunA17Chr4g0065771.
- Root_ATP + Root_DUDP => Root_ADP + Root_DUTP in the C. DUDPKIN-RXN, encoded by Root_MtrunA17Chr8g0344421 or Root_MtrunA17Chr4g0057901 or Root_MtrunA17Chr8g0335791.
- NoduleI_Red-Thioredoxin + NoduleI_CDP => NoduleI_WATER + NoduleI_Ox-Thioredoxin + NoduleI_DCDP in the C. CDPREDUCT-RXN, no gene assigned.
- NoduleI_ATP + NoduleI_DCDP => NoduleI_ADP + NoduleI_DCTP in the C. DCDPKIN-RXN, encoded by NoduleI_MtrunA17Chr8g0344421 or NoduleI_MtrunA17Chr4g0057901 or NoduleI_MtrunA17Chr8g0335791.
- NoduleI_WATER + NoduleI_DCTP => NoduleI_AMMONIA + NoduleI_DUTP in the C. dCTP deaminase, no gene assigned.
- NoduleI_WATER + NoduleI_DUTP => NoduleI_PROTON + NoduleI_DUMP + NoduleI_PPI in the C. dUTP diphosphatase, encoded by NoduleI_MtrunA17Chr3g0108931.
- NoduleI_METHYLENE-THF + NoduleI_DUMP => NoduleI_TMP + NoduleI_DIHYDROFOLATE in the C. thymidylate synthase, encoded by NoduleI_MtrunA17Chr3g0144881 or NoduleI_MtrunA17Chr4g0035311.
- NoduleI_ATP + NoduleI_TMP => NoduleI_ADP + NoduleI_TDP in the C. dTMP kinase, encoded by NoduleI_MtrunA17Chr1g0198011 or NoduleI_MtrunA17Chr2g0317601.
- NoduleI_ATP + NoduleI_TDP => NoduleI_ADP + NoduleI_TTP in the C. DTDPKIN-RXN, encoded by NoduleI_MtrunA17Chr8g0344421 or NoduleI_MtrunA17Chr4g0057901 or NoduleI_MtrunA17Chr8g0335791.
- NoduleI_CTP + NoduleI_Reduced-flavodoxins => NoduleI_WATER + NoduleI_Oxidized-flavodoxins + NoduleI_DCTP in the C. RXN0-723, no gene assigned.
- NoduleI_UTP + NoduleI_Reduced-flavodoxins => NoduleI_WATER + NoduleI_Oxidized-flavodoxins + NoduleI_DUTP in the C. RXN0-724, no gene assigned.
- NoduleI_UDP + NoduleI_Red-Thioredoxin => NoduleI_WATER + NoduleI_Ox-Thioredoxin + NoduleI_DUDP in the C. UDPREDUCT-RXN, encoded by NoduleI_MtrunA17Chr8g0383621 or NoduleI_MtrunA17Chr1g0171221 or NoduleI_MtrunA17Chr8R0245280 or NoduleI_MtrunA17Chr8g0383631 or NoduleI_MtrunA17Chr8g0362581 or NoduleI_MtrunA17Chr3g0079701 or NoduleI_MtrunA17Chr7g0225401 or NoduleI_MtrunA17Chr4g0065771.
- NoduleI_ATP + NoduleI_DUDP => NoduleI_ADP + NoduleI_DUTP in the C. DUDPKIN-RXN, encoded by NoduleI_MtrunA17Chr8g0344421 or NoduleI_MtrunA17Chr4g0057901 or NoduleI_MtrunA17Chr8g0335791.
- NoduleIId_Red-Thioredoxin + NoduleIId_CDP => NoduleIId_WATER + NoduleIId_Ox-Thioredoxin + NoduleIId_DCDP in the C. CDPREDUCT-RXN, no gene assigned.
- NoduleIId_ATP + NoduleIId_DCDP => NoduleIId_ADP + NoduleIId_DCTP in the C. DCDPKIN-RXN, encoded by NoduleIId_MtrunA17Chr8g0344421 or NoduleIId_MtrunA17Chr4g0057901 or NoduleIId_MtrunA17Chr8g0335791.
- NoduleIId_WATER + NoduleIId_DCTP => NoduleIId_AMMONIA + NoduleIId_DUTP in the C. dCTP deaminase, no gene assigned.
- NoduleIId_WATER + NoduleIId_DUTP => NoduleIId_PROTON + NoduleIId_DUMP + NoduleIId_PPI in the C. dUTP diphosphatase, encoded by NoduleIId_MtrunA17Chr3g0108931.
- NoduleIId_METHYLENE-THF + NoduleIId_DUMP => NoduleIId_TMP + NoduleIId_DIHYDROFOLATE in the C. thymidylate synthase, encoded by NoduleIId_MtrunA17Chr3g0144881 or NoduleIId_MtrunA17Chr4g0035311.
- NoduleIId_ATP + NoduleIId_TMP => NoduleIId_ADP + NoduleIId_TDP in the C. dTMP kinase, encoded by NoduleIId_MtrunA17Chr1g0198011 or NoduleIId_MtrunA17Chr2g0317601.
- NoduleIId_ATP + NoduleIId_TDP => NoduleIId_ADP + NoduleIId_TTP in the C. DTDPKIN-RXN, encoded by NoduleIId_MtrunA17Chr8g0344421 or NoduleIId_MtrunA17Chr4g0057901 or NoduleIId_MtrunA17Chr8g0335791.
- NoduleIId_CTP + NoduleIId_Reduced-flavodoxins => NoduleIId_WATER + NoduleIId_Oxidized-flavodoxins + NoduleIId_DCTP in the C. RXN0-723, no gene assigned.
- NoduleIId_UTP + NoduleIId_Reduced-flavodoxins => NoduleIId_WATER + NoduleIId_Oxidized-flavodoxins + NoduleIId_DUTP in the C. RXN0-724, no gene assigned.
- NoduleIId_UDP + NoduleIId_Red-Thioredoxin => NoduleIId_WATER + NoduleIId_Ox-Thioredoxin + NoduleIId_DUDP in the C. UDPREDUCT-RXN, encoded by NoduleIId_MtrunA17Chr8g0383621 or NoduleIId_MtrunA17Chr1g0171221 or NoduleIId_MtrunA17Chr8R0245280 or NoduleIId_MtrunA17Chr8g0383631 or NoduleIId_MtrunA17Chr8g0362581 or NoduleIId_MtrunA17Chr3g0079701 or NoduleIId_MtrunA17Chr7g0225401 or NoduleIId_MtrunA17Chr4g0065771.
- NoduleIId_ATP + NoduleIId_DUDP => NoduleIId_ADP + NoduleIId_DUTP in the C. DUDPKIN-RXN, encoded by NoduleIId_MtrunA17Chr8g0344421 or NoduleIId_MtrunA17Chr4g0057901 or NoduleIId_MtrunA17Chr8g0335791.
- NoduleIIp_Red-Thioredoxin + NoduleIIp_CDP => NoduleIIp_WATER + NoduleIIp_Ox-Thioredoxin + NoduleIIp_DCDP in the C. CDPREDUCT-RXN, no gene assigned.
- NoduleIIp_ATP + NoduleIIp_DCDP => NoduleIIp_ADP + NoduleIIp_DCTP in the C. DCDPKIN-RXN, encoded by NoduleIIp_MtrunA17Chr8g0344421 or NoduleIIp_MtrunA17Chr4g0057901 or NoduleIIp_MtrunA17Chr8g0335791.
- NoduleIIp_WATER + NoduleIIp_DCTP => NoduleIIp_AMMONIA + NoduleIIp_DUTP in the C. dCTP deaminase, no gene assigned.
- NoduleIIp_WATER + NoduleIIp_DUTP => NoduleIIp_PROTON + NoduleIIp_DUMP + NoduleIIp_PPI in the C. dUTP diphosphatase, encoded by NoduleIIp_MtrunA17Chr3g0108931.
- NoduleIIp_METHYLENE-THF + NoduleIIp_DUMP => NoduleIIp_TMP + NoduleIIp_DIHYDROFOLATE in the C. thymidylate synthase, encoded by NoduleIIp_MtrunA17Chr3g0144881 or NoduleIIp_MtrunA17Chr4g0035311.
- NoduleIIp_ATP + NoduleIIp_TMP => NoduleIIp_ADP + NoduleIIp_TDP in the C. dTMP kinase, encoded by NoduleIIp_MtrunA17Chr1g0198011 or NoduleIIp_MtrunA17Chr2g0317601.
- NoduleIIp_ATP + NoduleIIp_TDP => NoduleIIp_ADP + NoduleIIp_TTP in the C. DTDPKIN-RXN, encoded by NoduleIIp_MtrunA17Chr8g0344421 or NoduleIIp_MtrunA17Chr4g0057901 or NoduleIIp_MtrunA17Chr8g0335791.
- NoduleIIp_CTP + NoduleIIp_Reduced-flavodoxins => NoduleIIp_WATER + NoduleIIp_Oxidized-flavodoxins + NoduleIIp_DCTP in the C. RXN0-723, no gene assigned.
- NoduleIIp_UTP + NoduleIIp_Reduced-flavodoxins => NoduleIIp_WATER + NoduleIIp_Oxidized-flavodoxins + NoduleIIp_DUTP in the C. RXN0-724, no gene assigned.
- NoduleIIp_UDP + NoduleIIp_Red-Thioredoxin => NoduleIIp_WATER + NoduleIIp_Ox-Thioredoxin + NoduleIIp_DUDP in the C. UDPREDUCT-RXN, encoded by NoduleIIp_MtrunA17Chr8g0383621 or NoduleIIp_MtrunA17Chr1g0171221 or NoduleIIp_MtrunA17Chr8R0245280 or NoduleIIp_MtrunA17Chr8g0383631 or NoduleIIp_MtrunA17Chr8g0362581 or NoduleIIp_MtrunA17Chr3g0079701 or NoduleIIp_MtrunA17Chr7g0225401 or NoduleIIp_MtrunA17Chr4g0065771.
- NoduleIIp_ATP + NoduleIIp_DUDP => NoduleIIp_ADP + NoduleIIp_DUTP in the C. DUDPKIN-RXN, encoded by NoduleIIp_MtrunA17Chr8g0344421 or NoduleIIp_MtrunA17Chr4g0057901 or NoduleIIp_MtrunA17Chr8g0335791.
- NoduleIZ_Red-Thioredoxin + NoduleIZ_CDP => NoduleIZ_WATER + NoduleIZ_Ox-Thioredoxin + NoduleIZ_DCDP in the C. CDPREDUCT-RXN, no gene assigned.
- NoduleIZ_ATP + NoduleIZ_DCDP => NoduleIZ_ADP + NoduleIZ_DCTP in the C. DCDPKIN-RXN, encoded by NoduleIZ_MtrunA17Chr8g0344421 or NoduleIZ_MtrunA17Chr4g0057901 or NoduleIZ_MtrunA17Chr8g0335791.
- NoduleIZ_WATER + NoduleIZ_DCTP => NoduleIZ_AMMONIA + NoduleIZ_DUTP in the C. dCTP deaminase, no gene assigned.
- NoduleIZ_WATER + NoduleIZ_DUTP => NoduleIZ_PROTON + NoduleIZ_DUMP + NoduleIZ_PPI in the C. dUTP diphosphatase, encoded by NoduleIZ_MtrunA17Chr3g0108931.
- NoduleIZ_METHYLENE-THF + NoduleIZ_DUMP => NoduleIZ_TMP + NoduleIZ_DIHYDROFOLATE in the C. thymidylate synthase, encoded by NoduleIZ_MtrunA17Chr3g0144881 or NoduleIZ_MtrunA17Chr4g0035311.
- NoduleIZ_ATP + NoduleIZ_TMP => NoduleIZ_ADP + NoduleIZ_TDP in the C. dTMP kinase, encoded by NoduleIZ_MtrunA17Chr1g0198011 or NoduleIZ_MtrunA17Chr2g0317601.
- NoduleIZ_ATP + NoduleIZ_TDP => NoduleIZ_ADP + NoduleIZ_TTP in the C. DTDPKIN-RXN, encoded by NoduleIZ_MtrunA17Chr8g0344421 or NoduleIZ_MtrunA17Chr4g0057901 or NoduleIZ_MtrunA17Chr8g0335791.
- NoduleIZ_CTP + NoduleIZ_Reduced-flavodoxins => NoduleIZ_WATER + NoduleIZ_Oxidized-flavodoxins + NoduleIZ_DCTP in the C. RXN0-723, no gene assigned.
- NoduleIZ_UTP + NoduleIZ_Reduced-flavodoxins => NoduleIZ_WATER + NoduleIZ_Oxidized-flavodoxins + NoduleIZ_DUTP in the C. RXN0-724, no gene assigned.
- NoduleIZ_UDP + NoduleIZ_Red-Thioredoxin => NoduleIZ_WATER + NoduleIZ_Ox-Thioredoxin + NoduleIZ_DUDP in the C. UDPREDUCT-RXN, encoded by NoduleIZ_MtrunA17Chr8g0383621 or NoduleIZ_MtrunA17Chr1g0171221 or NoduleIZ_MtrunA17Chr8R0245280 or NoduleIZ_MtrunA17Chr8g0383631 or NoduleIZ_MtrunA17Chr8g0362581 or NoduleIZ_MtrunA17Chr3g0079701 or NoduleIZ_MtrunA17Chr7g0225401 or NoduleIZ_MtrunA17Chr4g0065771.
- NoduleIZ_ATP + NoduleIZ_DUDP => NoduleIZ_ADP + NoduleIZ_DUTP in the C. DUDPKIN-RXN, encoded by NoduleIZ_MtrunA17Chr8g0344421 or NoduleIZ_MtrunA17Chr4g0057901 or NoduleIZ_MtrunA17Chr8g0335791.
- NoduleIII_Red-Thioredoxin + NoduleIII_CDP => NoduleIII_WATER + NoduleIII_Ox-Thioredoxin + NoduleIII_DCDP in the C. CDPREDUCT-RXN, no gene assigned.
- NoduleIII_ATP + NoduleIII_DCDP => NoduleIII_ADP + NoduleIII_DCTP in the C. DCDPKIN-RXN, encoded by NoduleIII_MtrunA17Chr8g0344421 or NoduleIII_MtrunA17Chr4g0057901 or NoduleIII_MtrunA17Chr8g0335791.
- NoduleIII_WATER + NoduleIII_DCTP => NoduleIII_AMMONIA + NoduleIII_DUTP in the C. dCTP deaminase, no gene assigned.
- NoduleIII_WATER + NoduleIII_DUTP => NoduleIII_PROTON + NoduleIII_DUMP + NoduleIII_PPI in the C. dUTP diphosphatase, encoded by NoduleIII_MtrunA17Chr3g0108931.
- NoduleIII_METHYLENE-THF + NoduleIII_DUMP => NoduleIII_TMP + NoduleIII_DIHYDROFOLATE in the C. thymidylate synthase, encoded by NoduleIII_MtrunA17Chr3g0144881 or NoduleIII_MtrunA17Chr4g0035311.
- NoduleIII_ATP + NoduleIII_TMP => NoduleIII_ADP + NoduleIII_TDP in the C. dTMP kinase, encoded by NoduleIII_MtrunA17Chr1g0198011 or NoduleIII_MtrunA17Chr2g0317601.
- NoduleIII_ATP + NoduleIII_TDP => NoduleIII_ADP + NoduleIII_TTP in the C. DTDPKIN-RXN, encoded by NoduleIII_MtrunA17Chr8g0344421 or NoduleIII_MtrunA17Chr4g0057901 or NoduleIII_MtrunA17Chr8g0335791.
- NoduleIII_CTP + NoduleIII_Reduced-flavodoxins => NoduleIII_WATER + NoduleIII_Oxidized-flavodoxins + NoduleIII_DCTP in the C. RXN0-723, no gene assigned.
- NoduleIII_UTP + NoduleIII_Reduced-flavodoxins => NoduleIII_WATER + NoduleIII_Oxidized-flavodoxins + NoduleIII_DUTP in the C. RXN0-724, no gene assigned.
- NoduleIII_UDP + NoduleIII_Red-Thioredoxin => NoduleIII_WATER + NoduleIII_Ox-Thioredoxin + NoduleIII_DUDP in the C. UDPREDUCT-RXN, encoded by NoduleIII_MtrunA17Chr8g0383621 or NoduleIII_MtrunA17Chr1g0171221 or NoduleIII_MtrunA17Chr8R0245280 or NoduleIII_MtrunA17Chr8g0383631 or NoduleIII_MtrunA17Chr8g0362581 or NoduleIII_MtrunA17Chr3g0079701 or NoduleIII_MtrunA17Chr7g0225401 or NoduleIII_MtrunA17Chr4g0065771.
- NoduleIII_ATP + NoduleIII_DUDP => NoduleIII_ADP + NoduleIII_DUTP in the C. DUDPKIN-RXN, encoded by NoduleIII_MtrunA17Chr8g0344421 or NoduleIII_MtrunA17Chr4g0057901 or NoduleIII_MtrunA17Chr8g0335791.

Genes: Leave_MtrunA17Chr8g0344421, Leave_MtrunA17Chr4g0057901, Leave_MtrunA17Chr8g0335791, Leave_MtrunA17Chr1g0198011, Leave_MtrunA17Chr2g0317601, Leave_MtrunA17Chr3g0108931, Leave_MtrunA17Chr3g0144881, Leave_MtrunA17Chr4g0035311, Root_MtrunA17Chr8g0344421, Root_MtrunA17Chr4g0057901, Root_MtrunA17Chr8g0335791, Root_MtrunA17Chr1g0198011, Root_MtrunA17Chr2g0317601, Root_MtrunA17Chr3g0108931, Root_MtrunA17Chr3g0144881, Root_MtrunA17Chr4g0035311, Root_MtrunA17Chr8g0383621, Root_MtrunA17Chr1g0171221, Root_MtrunA17Chr8R0245280, Root_MtrunA17Chr8g0383631, Root_MtrunA17Chr8g0362581, Root_MtrunA17Chr3g0079701, Root_MtrunA17Chr7g0225401, Root_MtrunA17Chr4g0065771, NoduleI_MtrunA17Chr8g0344421, NoduleI_MtrunA17Chr4g0057901, NoduleI_MtrunA17Chr8g0335791, NoduleI_MtrunA17Chr1g0198011, NoduleI_MtrunA17Chr2g0317601, NoduleI_MtrunA17Chr3g0108931, NoduleI_MtrunA17Chr3g0144881, NoduleI_MtrunA17Chr4g0035311, NoduleI_MtrunA17Chr8g0383621, NoduleI_MtrunA17Chr1g0171221, NoduleI_MtrunA17Chr8R0245280, NoduleI_MtrunA17Chr8g0383631, NoduleI_MtrunA17Chr8g0362581, NoduleI_MtrunA17Chr3g0079701, NoduleI_MtrunA17Chr7g0225401, NoduleI_MtrunA17Chr4g0065771, NoduleIId_MtrunA17Chr8g0344421, NoduleIId_MtrunA17Chr4g0057901, NoduleIId_MtrunA17Chr8g0335791, NoduleIId_MtrunA17Chr1g0198011, NoduleIId_MtrunA17Chr2g0317601, NoduleIId_MtrunA17Chr3g0108931, NoduleIId_MtrunA17Chr3g0144881, NoduleIId_MtrunA17Chr4g0035311, NoduleIId_MtrunA17Chr8g0383621, NoduleIId_MtrunA17Chr1g0171221, NoduleIId_MtrunA17Chr8R0245280, NoduleIId_MtrunA17Chr8g0383631, NoduleIId_MtrunA17Chr8g0362581, NoduleIId_MtrunA17Chr3g0079701, NoduleIId_MtrunA17Chr7g0225401, NoduleIId_MtrunA17Chr4g0065771, NoduleIIp_MtrunA17Chr8g0344421, NoduleIIp_MtrunA17Chr4g0057901, NoduleIIp_MtrunA17Chr8g0335791, NoduleIIp_MtrunA17Chr1g0198011, NoduleIIp_MtrunA17Chr2g0317601, NoduleIIp_MtrunA17Chr3g0108931, NoduleIIp_MtrunA17Chr3g0144881, NoduleIIp_MtrunA17Chr4g0035311, NoduleIIp_MtrunA17Chr8g0383621, NoduleIIp_MtrunA17Chr1g0171221, NoduleIIp_MtrunA17Chr8R0245280, NoduleIIp_MtrunA17Chr8g0383631, NoduleIIp_MtrunA17Chr8g0362581, NoduleIIp_MtrunA17Chr3g0079701, NoduleIIp_MtrunA17Chr7g0225401, NoduleIIp_MtrunA17Chr4g0065771, NoduleIZ_MtrunA17Chr8g0344421, NoduleIZ_MtrunA17Chr4g0057901, NoduleIZ_MtrunA17Chr8g0335791, NoduleIZ_MtrunA17Chr1g0198011, NoduleIZ_MtrunA17Chr2g0317601, NoduleIZ_MtrunA17Chr3g0108931, NoduleIZ_MtrunA17Chr3g0144881, NoduleIZ_MtrunA17Chr4g0035311, NoduleIZ_MtrunA17Chr8g0383621, NoduleIZ_MtrunA17Chr1g0171221, NoduleIZ_MtrunA17Chr8R0245280, NoduleIZ_MtrunA17Chr8g0383631, NoduleIZ_MtrunA17Chr8g0362581, NoduleIZ_MtrunA17Chr3g0079701, NoduleIZ_MtrunA17Chr7g0225401, NoduleIZ_MtrunA17Chr4g0065771, NoduleIII_MtrunA17Chr8g0344421, NoduleIII_MtrunA17Chr4g0057901, NoduleIII_MtrunA17Chr8g0335791, NoduleIII_MtrunA17Chr1g0198011, NoduleIII_MtrunA17Chr2g0317601, NoduleIII_MtrunA17Chr3g0108931, NoduleIII_MtrunA17Chr3g0144881, NoduleIII_MtrunA17Chr4g0035311, NoduleIII_MtrunA17Chr8g0383621, NoduleIII_MtrunA17Chr1g0171221, NoduleIII_MtrunA17Chr8R0245280, NoduleIII_MtrunA17Chr8g0383631, NoduleIII_MtrunA17Chr8g0362581, NoduleIII_MtrunA17Chr3g0079701, NoduleIII_MtrunA17Chr7g0225401, NoduleIII_MtrunA17Chr4g0065771